One subsystem of AGORA2 Clostridium bolteae 90B3, a genome-scale metabolic model of Clostridium bolteae 90B3, version 2.01: 4 reactions and 8 genes.

1. 2-Dehydro-3-deoxy-L-arabinonate hydro-lyase, EC 4.2.1.43
   2-Dehydro-3-deoxy-L-pentonate => 2,5-Dioxopentanoate + H2O  (cytosol)
   Genes: HMPREF1089_RS18010 or WP_002576472.1

2. galactarate dehydratase, EC 4.2.1.42
   D-Galactarate => 5-Dehydro-4-deoxy-D-glucarate + H2O  (cytosol)
   Genes: HMPREF1089_RS23750 or WP_002568333.1 or HMPREF1089_RS21125 or WP_038280843.1

3. 5-Dehydro-4-deoxy-D-glucarate hydro-lyase (decarboxylating), irreversible
   5-Dehydro-4-deoxy-D-glucarate + H+ => 2,5-Dioxopentanoate + CO2 + H2O  (cytosol)
   Genes: WP_002577470.1

4. L-Gulono-1,4-lactone lactonohydrolase
   L-gulono-1,4-lactone + H2O <=> L-gulonate + H+  (cytosol)
   Genes: WP_002577231.1

Genes: HMPREF1089_RS18010, WP_002576472.1, WP_002577470.1, HMPREF1089_RS23750, WP_002568333.1, HMPREF1089_RS21125, WP_038280843.1, WP_002577231.1

Subsystem: Ascorbate and aldarate metabolism